AGORA2 Helicobacter pylori Hp P 2: Methionine and cysteine metabolism
Organism: Helicobacter pylori Hp P 2
14 reactions and 13 genes.
Reactions are grouped by the subsystem they have in other AGORA2 strains.

1. 3-Mercaptopyruvate Sulfurtransferase (MCPST), EC 2.8.1.2
   hydrogen cyanide + 3-mercaptopyruvate → H+ + Pyruvate + thiocyanate  (cytoplasm)
   Genes: WP_000376957.1 or WP_001155611.1 or AYS64_RS00020

2. L-methionine-S-oxide reductase, reversible (METSOXR1r), EC 1.8.4.13, 1.8.4.14
   L-Methionine Sulfoxide + Reduced thioredoxin ⇌ H2O + L-methionine + Oxidized thioredoxin  (cytoplasm)
   Genes: AYS64_RS01495

3. Methionine Adenosyltransferase (METAT), EC 2.5.1.6
   ATP + H2O + L-methionine → S-Adenosyl-L-methionine + phosphate + Diphosphate  (cytoplasm)
   Genes: AYS64_RS01355

4. S-adenosyl-L-methionine:S-adenosyl-L-methionine 3-amino-3-carboxypropyltransferase (AMTH3A3CPT)
   3 S-Adenosyl-L-methionine ⇌ 3 5-Methylthioadenosine + 4 H+ + Nicotianamine  (cytoplasm)
   Genes: WP_001895507.1

5. 5-MethyltetrahydrofolateL-homocysteine S-methyltransferase (METSr), EC 2.1.1.13
   5-Methyltetrahydrofolate + L-homocysteine ⇌ H+ + L-methionine + 5,6,7,8-Tetrahydrofolate  (cytoplasm)
   Genes: WP_000141341.1

6. cysteine synthase (Thiosulfate) (CYSS3r), EC 2.5.1.47
   O-Acetyl-L-serine + Reduced thioredoxin + thiosulfate(2-) ⇌ Acetate + L-cysteine + H+ + Sulfite + Oxidized thioredoxin  (cytoplasm)
   Genes: WP_001895507.1

7. Cysteine Desulfhydrase (CYSDS), EC 4.4.1.1
   L-cysteine + H2O → Hydrogen sulfide + Ammonium + Pyruvate  (cytoplasm)
   Genes: AYS64_RS00935 or WP_001242870.1

8. cysteine synthase (CYSS), EC 2.5.1.47
   O-Acetyl-L-serine + Hydrogen sulfide → Acetate + L-cysteine + H+  (cytoplasm)
   Genes: 992073.3.193_8.peg

9. 3-Mercaptopyruvate:Cyanide Sulfurtransferase (HMR_6515), EC 2.8.1.2
   3-mercaptopyruvate + Sulfite → Pyruvate + thiosulfate(2-)  (cytoplasm)
   Genes: AYS64_RS00020 or WP_000376957.1 or WP_001155611.1

10. S-ribosylhomocysteine cleavage enzyme (RHCCE), EC 4.4.1.21
   S-Ribosyl-L-homocysteine → 4,5-dihydroxy-2,3-pentanedione + L-homocysteine  (cytoplasm)
   Genes: AYS64_RS00930

11. Cystathionine Beta-Synthase (CYSTS), EC 4.2.1.22
   L-homocysteine + L-serine → L-cystathionine + H2O  (cytoplasm)
   Genes: 992073.3.193_8.peg

12. Cystathionine G-Lyase (CYSTGL), EC 4.4.1.1
   L-cystathionine + H2O → 2-Oxobutanoate + L-cysteine + Ammonium  (cytoplasm)
   Genes: AYS64_RS00935

13. Serine acetyltransferase (EC 2.3.1.30) (SERATi)
   Acetyl-CoA + L-serine → O-Acetyl-L-serine + CoA  (cytoplasm)
   Genes: 992073.3.1326_1.peg

14. L-Serine Ammonia-Lyase Ec:4.3.1.17 (r0060)
   L-serine → Ammonium + Pyruvate  (cytoplasm)
   Genes: AYS64_RS01050 and AYS64_RS01050